One subsystem of GintestinalisAssemblageAWB (maureencarey/paradigm), a genome-scale metabolic model of an organism or community that the file does not name: 4 reactions and 4 genes.
The model file names no subsystems; reactions are grouped by the subsystem or pathway that their identifiers have in BiGG, VMH, KEGG or MetaCyc, so a group may be only a fragment of its pathway.

1. UDP-GlcNAc:dolichyl-phosphate N-acetylglucosaminephosphotransferase
   Dolichol phosphate C15H27O4P + 2 H+ + UDP-N-acetyl-D-glucosamine => PP-Dol(-a1)GlcNAc + UMP  (cytosol)
   Genes: GL50803_15889-t26_1-p1
   MetaNetX MNXR100195

2. UDP-GlcNAc:dolichyl-pyrophosphoryl-GlcNAc GlcNAc transferase
   PP-Dol(-a1)GlcNAc + UDP-N-acetyl-D-glucosamine => PP-Dol(-a1)GlcNAc(4-b1)GlcNAc + H+ + UDP  (cytosol)
   Genes: GL50803_102978-t26_1-p1
   MetaNetX MNXR100199

3. Dolichyl-phosphate beta-D-mannosyltransferase
   Dolichol phosphate C15H27O4P + GDP-D-mannose => Dolichyl phosphate D mannose + GDP  (cytosol)
   Genes: GL50803_3180-t26_1-p1
   MetaNetX MNXR97728

4. Alpha-1,3-mannosyltransferase (doldpglcnacglcnacmanman)
   PP-Dol(-a1)GlcNAc(4-b1)GlcNAc(4-b1)Man + GDP-D-mannose => PP-Dol(-a1)GlcNAc(4-b1)GlcNAc(4-b1)Man(3-a1)Man + GDP + H+  (cytosol)
   Genes: GL50803_17502-t26_1-p1
   MetaNetX MNXR99777

Subsystem: N-Glycan biosynthesis